One subsystem of Path2Models BMID000000141454, a genome-scale metabolic model of Kitasatospora setae (strain ATCC 33774 / DSM 43861 / JCM 3304 / KCC A-0304 / NBRC 14216 / KM-6054): 9 reactions and 19 genes.
The model assigns no subsystems; reactions are grouped by the KEGG pathway of their KEGG reaction, so a group may be only a fragment of its pathway. Arrows are two-way because the pipeline did not curate directions.

- D-xylulose 5-phosphate(2-) <=> D-ribulose 5-phosphate(2-) in the intracellular. D-Ribulose-5-phosphate 3-epimerase (EC 5.1.3.1), encoded by KSE_13670 or MetaCyc_GJFD_1344_MONOMER.
- H(+) + D-ribulose 5-phosphate(2-) + ADP <=> ATP + D-Ribulose in the intracellular. ATP:D-ribulose 5-phosphotransferase (EC 2.7.1.16, 2.7.1.47), encoded by KSE_74150.
- L-arabinopyranose <=> L-Ribulose in the intracellular. L-Arabinose aldose-ketose-isomerase (EC 5.3.1.4), encoded by KSE_74170.
- H(+) + ADP + L-ribulose 5-phosphate(2-) <=> L-Ribulose + ATP in the intracellular. ATP:L-ribulose 5-phosphotransferase (EC 2.7.1.16), encoded by KSE_74150.
- D-xylulose 5-phosphate(2-) <=> L-ribulose 5-phosphate(2-) in the intracellular. L-ribulose-5-phosphate 4-epimerase (EC 5.1.3.4), encoded by KSE_74160 or MetaCyc_GJFD_7418_MONOMER.
- H(+) + D-xylulose 5-phosphate(2-) + ADP <=> ATP + D-Xylulose in the intracellular. ATP:D-xylulose 5-phosphotransferase (EC 2.7.1.17), encoded by KSE_10570 or KSE_25110.
- D-xylose <=> D-Xylulose in the intracellular. D-xylose aldose-ketose-isomerase (EC 5.3.1.5), encoded by KSE_10580.
- H(+) + diphosphate(3-) + UDP-D-glucose(2-) <=> H(+) + UTP (3-) + alpha-D-glucose 1-phosphate(2-) in the intracellular. UTP:alpha-D-glucose-1-phosphate uridylyltransferase (EC 2.7.7.9), encoded by KSE_00850t or KSE_45850 or KSE_75890t or MetaCyc_GJFD_82_MONOMER or MetaCyc_GJFD_4584_MONOMER or MetaCyc_GJFD_7589_MONOMER.
- H2O + UDP-D-glucose(2-) + 2 NAD(+) <=> 3 H(+) + 2 NADH(2-) + UDP-alpha-D-glucuronate(3-) in the intracellular. UDP-glucose:NAD+ 6-oxidoreductase (EC 1.1.1.22), encoded by KSE_29580 or MetaCyc_GJFD_1254_MONOMER or MetaCyc_GJFD_2957_MONOMER or MetaCyc_GJFD_4664_MONOMER.

Subsystem: Pentose and glucuronate interconversions